Path2Models BMID000000142204: Fructose and mannose metabolism
Organism: Streptomyces venezuelae (strain ATCC 10712 / CBS 650.69 / DSM 40230 / JCM 4526 / NBRC 13096 / PD 04745)
17 reactions and 17 genes.
The model assigns no subsystems; reactions are grouped by the KEGG pathway of their KEGG reaction, so a group may be only a fragment of its pathway. Arrows are two-way because the pipeline did not curate directions.

reaction | equation | compartment | EC | gene rule | PMID
D-fructose-1,6-bisphosphate D-glyceraldehyde-3-phosphate-lyase (glycerone-phosphate-forming) | D-fructofuranose 1,6-bisphosphate(4-) <-> D-glyceraldehyde 3-phosphate + glycerone phosphate | intracellular | 4.1.2.13 | SVEN_3414 or SVEN_5126 or SVEN_7329 | -
D-glyceraldehyde-3-phosphate aldose-ketose-isomerase | glycerone phosphate <-> D-glyceraldehyde 3-phosphate | intracellular | 5.3.1.1 | SVEN_1574 | -
D-Fructose 1-phosphate D-glyceraldehyde-3-phosphate-lyase | D-glyceraldehyde + glycerone phosphate <-> D-fructofuranose 1-phosphate(2-) | intracellular | 4.1.2.13 | SVEN_3414 or SVEN_5126 or SVEN_7329 | -
Protein-N(pai)-phosphohistidine:sugar N(pai)-phosphotransferase | 2 H(+) + Protein histidine + D-fructofuranose 1-phosphate(2-) <-> beta-D-fructofuranose + Protein N(pi)-phospho-L-histidine | intracellular | 2.7.1.69 | SVEN_3052 | -
alpha-D-Glucose aldose-ketose-isomerase | alpha-D-glucose <-> beta-D-fructofuranose | intracellular | 5.3.1.5 | SVEN_6658 | -
ATP:D-fructose 6-phosphotransferase | H(+) + ADP + beta-D-fructofuranose 6-phosphate(2-) <-> beta-D-fructofuranose + ATP | intracellular | 2.7.1.1, 2.7.1.4 | SVEN_0258 | -
ATP:D-fructose 1-phosphotransferase | H(+) + ADP + D-fructofuranose 1-phosphate(2-) <-> beta-D-fructofuranose + ATP | intracellular | 2.7.1.3 | SVEN_3052 | -
ATP:D-fructose-1-phosphate 6-phosphotransferase | H(+) + D-fructofuranose 1,6-bisphosphate(4-) + ADP <-> ATP + D-fructofuranose 1-phosphate(2-) | intracellular | 2.7.1.56 | SVEN_3053 | -
ATP:D-fructose-6-phosphate 1-phosphotransferase | H(+) + D-fructofuranose 1,6-bisphosphate(4-) + ADP <-> ATP + beta-D-fructofuranose 6-phosphate(2-) | intracellular | 2.7.1.11 | SVEN_0823 or SVEN_5078 or SVEN_4716 | -
D-Fructose-1,6-bisphosphate 1-phosphohydrolase | H2O + D-fructofuranose 1,6-bisphosphate(4-) <-> beta-D-fructofuranose 6-phosphate(2-) + phosphate | intracellular | 3.1.3.11 | SVEN_4716 or SVEN_0823 or SVEN_5078 | -
D-mannose-6-phosphate aldose-ketose-isomerase | beta-D-fructofuranose 6-phosphate(2-) <-> D-mannopyranose 6-phosphate(2-) | intracellular | 5.3.1.8 | SVEN_2768 or SVEN_6893 | -
D-mannose 6-phosphate 1,6-phosphomutase | alpha-D-mannose 1-phosphate(2-) <-> D-mannopyranose 6-phosphate(2-) | intracellular | 5.4.2.8 | SVEN_0972 | -
diphosphate:D-fructose-6-phosphate 1-phosphotransferase | H(+) + D-fructofuranose 1,6-bisphosphate(4-) + phosphate <-> diphosphate(3-) + beta-D-fructofuranose 6-phosphate(2-) | intracellular | 2.7.1.90 | SVEN_0823 or SVEN_4716 or SVEN_5078 | -
GTP:alpha-D-mannose-1-phosphate guanylyltransferase | H(+) + GTP + alpha-D-mannose 1-phosphate(2-) <-> diphosphate(3-) + GDP-alpha-D-mannose | intracellular | 2.7.7.13 | SVEN_0972 or SVEN_2781 | -
GDP-D-mannose:NAD+ 6-oxidoreductase | H2O + 2 NAD(+) + GDP-alpha-D-mannose <-> 3 H(+) + 2 NADH(2-) + GDP-D-mannuronate | intracellular | 1.1.1.132 | SVEN_7199 | -
GDP:D-mannose-1-phosphate guanylyltransferase | H(+) + GDP-alpha-D-mannose + phosphate <-> H(+) + GDP(2-) + alpha-D-mannose 1-phosphate(2-) | intracellular | 2.7.7.22 | SVEN_0972 or SVEN_2781 | -
ATP:L-rhamnulose 1-phosphotransferase | H(+) + L-rhamnulose 1-phosphate(2-) + ADP <-> L-rhamnulose + ATP | intracellular | 2.7.1.5 | SVEN_6652 | -